Reactions with no subsystem in Helicobacter hepaticus ATCC 51449 (part 2 of 2)
Subsystem of KBase model GCF_000007905.1, a genome-scale metabolic model of Helicobacter hepaticus ATCC 51449. It holds 199 reactions and 147 genes.

93. 11-methyl-dodecanoyl-ACP:malonyl-[acyl-carrier-protein] C-acyltransferase (decarboxylating) (rxn05400_c0), EC 2.3.1.0
   Malonyl-acyl-carrierprotein- + 11-methyl-dodecanoyl-ACP -> CO2 + ACP + 13-methyl-3-oxo-tetra-decanoyl-ACP  (cytosol)
   Genes: HH_RS03605 and HH_RS03380

94. 13-methyl-3-oxo-tetra-decanoyl-ACP:NADP+ oxidoreductase (rxn05401_c0), EC 1.1.1.0
   NADPH + H+ + 13-methyl-3-oxo-tetra-decanoyl-ACP <-> NADP + 13-methyl-3-hydroxy-tetra-decanoyl-ACP  (cytosol)
   Genes: HH_RS00470 and HH_RS07860 and HH_RS03620

95. 13-methyl-3-hydroxy-tetra-decanoyl-ACP hydro-lyase (rxn05402_c0), EC 4.2.1.0
   13-methyl-3-hydroxy-tetra-decanoyl-ACP -> H2O + 13-methyl-trans-tetra-dec-2-enoyl-ACP  (cytosol)

96. 13-methyl-trans-tetra-dec-2-enoyl-ACP:NAD+ oxidoreductase (A-specific) (rxn05443_c0), EC 1.3.1.0
   NADH + H+ + 13-methyl-trans-tetra-dec-2-enoyl-ACP -> NAD + 13-methyl-tetra-decanoyl-ACP  (cytosol)
   Genes: HH_RS06345

97. 13-methyl-tetra-decanoyl-ACP:malonyl-[acyl-carrier-protein] C-acyltransferase (decarboxylating) (rxn05404_c0), EC 2.3.1.0
   Malonyl-acyl-carrierprotein- + 13-methyl-tetra-decanoyl-ACP -> CO2 + ACP + 15-methyl-3-oxo-hexa-decanoyl-ACP  (cytosol)
   Genes: HH_RS03605 and HH_RS03380

98. 15-methyl-3-oxo-hexa-decanoyl-ACP:NADP+ oxidoreductase (rxn05405_c0), EC 1.1.1.0
   NADPH + H+ + 15-methyl-3-oxo-hexa-decanoyl-ACP <-> NADP + 15-methyl-3-hydroxy-hexa-decanoyl-ACP  (cytosol)
   Genes: HH_RS00470 and HH_RS07860 and HH_RS03620

99. 15-methyl-3-hydroxy-hexa-decanoyl-ACP hydro-lyase (rxn05406_c0), EC 4.2.1.0
   15-methyl-3-hydroxy-hexa-decanoyl-ACP -> H2O + 15-methyl-trans-hexa-dec-2-enoyl-ACP  (cytosol)

100. 15-methyl-trans-hexa-dec-2-enoyl-ACP:NAD+ oxidoreductase (A-specific) (rxn05444_c0), EC 1.3.1.0
   NADH + H+ + 15-methyl-trans-hexa-dec-2-enoyl-ACP -> NAD + 15-methyl-hexa-decanoyl-ACP  (cytosol)
   Genes: HH_RS06345

101. 4-methyl-3-oxo-pentanoyl-ACP:NADP+ oxidoreductase (rxn05410_c0), EC 1.1.1.0
   NADPH + H+ + 4-methyl-3-oxo-pentanoyl-ACP <-> NADP + 4-methyl-3-hydroxy-pentanoyl-ACP  (cytosol)
   Genes: HH_RS00470 and HH_RS07860 and HH_RS03620

102. 4-methyl-3-oxo-hexanoyl-ACP:NADP+ oxidoreductase (rxn05360_c0), EC 1.1.1.0
   NADPH + H+ + 4-methyl-3-oxo-hexanoyl-ACP <-> NADP + 4-methyl-3-hydroxy-hexanoyl-ACP  (cytosol)
   Genes: HH_RS00470 and HH_RS07860 and HH_RS03620

103. 4-methyl-3-hydroxy-hexanoyl-ACP hydro-lyase (rxn05361_c0), EC 4.2.1.0
   4-methyl-3-hydroxy-hexanoyl-ACP -> H2O + 4-methyl-trans-hex-2-enoyl-ACP  (cytosol)

104. 4-methyl-trans-hex-2-enoyl-ACP:NAD+ oxidoreductase (A-specific) (rxn05433_c0), EC 1.3.1.0
   NADH + H+ + 4-methyl-trans-hex-2-enoyl-ACP -> NAD + 4-methyl-hexanoyl-ACP  (cytosol)
   Genes: HH_RS06345

105. 4-methyl-hexanoyl-ACP:malonyl-[acyl-carrier-protein] C-acyltransferase (decarboxylating) (rxn05363_c0), EC 2.3.1.0
   Malonyl-acyl-carrierprotein- + 4-methyl-hexanoyl-ACP -> CO2 + ACP + 6-methyl-3-oxo-octanoyl-ACP  (cytosol)
   Genes: HH_RS03605 and HH_RS03380

106. 6-methyl-3-oxo-octanoyl-ACP:NADP+ oxidoreductase (rxn05364_c0), EC 1.1.1.0
   NADPH + H+ + 6-methyl-3-oxo-octanoyl-ACP <-> NADP + 6-methyl-3-hydroxy-octanoyl-ACP  (cytosol)
   Genes: HH_RS00470 and HH_RS07860 and HH_RS03620

107. 6-methyl-3-hydroxy-octanoyl-ACP hydro-lyase (rxn05365_c0), EC 4.2.1.0
   6-methyl-3-hydroxy-octanoyl-ACP -> H2O + 6-methyl-trans-oct-2-enoyl-ACP  (cytosol)

108. 6-methyl-trans-oct-2-enoyl-ACP:NAD+ oxidoreductase (A-specific) (rxn05434_c0), EC 1.3.1.0
   NADH + H+ + 6-methyl-trans-oct-2-enoyl-ACP -> NAD + 6-methyl-octanoyl-ACP  (cytosol)
   Genes: HH_RS06345

109. 6-methyl-octanoyl-ACP:malonyl-[acyl-carrier-protein] C-acyltransferase (decarboxylating) (rxn05367_c0), EC 2.3.1.0
   Malonyl-acyl-carrierprotein- + 6-methyl-octanoyl-ACP -> CO2 + ACP + 8-methyl-3-oxo-decanoyl-ACP  (cytosol)
   Genes: HH_RS03605 and HH_RS03380

110. 8-methyl-3-oxo-decanoyl-ACP:NADP+ oxidoreductase (rxn05368_c0), EC 1.1.1.0
   NADPH + H+ + 8-methyl-3-oxo-decanoyl-ACP <-> NADP + 8-methyl-3-hydroxy-decanoyl-ACP  (cytosol)
   Genes: HH_RS00470 and HH_RS07860 and HH_RS03620

111. 8-methyl-3-hydroxy-decanoyl-ACP hydro-lyase (rxn05369_c0), EC 4.2.1.0
   8-methyl-3-hydroxy-decanoyl-ACP -> H2O + 8-methyl-trans-dec-2-enoyl-ACP  (cytosol)

112. 8-methyl-trans-dec-2-enoyl-ACP:NAD+ oxidoreductase (A-specific) (rxn05435_c0), EC 1.3.1.0
   NADH + H+ + 8-methyl-trans-dec-2-enoyl-ACP -> NAD + 8-methyl-decanoyl-ACP  (cytosol)
   Genes: HH_RS06345

113. 8-methyl-decanoyl-ACP:malonyl-[acyl-carrier-protein] C-acyltransferase (decarboxylating) (rxn05371_c0), EC 2.3.1.0
   Malonyl-acyl-carrierprotein- + 8-methyl-decanoyl-ACP -> CO2 + ACP + 10-methyl-3-oxo-dodecanoyl-ACP  (cytosol)
   Genes: HH_RS03605 and HH_RS03380

114. 10-methyl-3-oxo-dodecanoyl-ACP:NADP+ oxidoreductase (rxn05372_c0), EC 1.1.1.0
   NADPH + H+ + 10-methyl-3-oxo-dodecanoyl-ACP <-> NADP + 10-methyl-3-hydroxy-dodecanoyl-ACP  (cytosol)
   Genes: HH_RS00470 and HH_RS07860 and HH_RS03620

115. 10-methyl-3-hydroxy-dodecanoyl-ACP hydro-lyase (rxn05373_c0), EC 4.2.1.0
   10-methyl-3-hydroxy-dodecanoyl-ACP -> H2O + 10-methyl-trans-dodec-2-enoyl-ACP  (cytosol)

116. 10-methyl-trans-dodec-2-enoyl-ACP:NAD+ oxidoreductase (A-specific) (rxn05436_c0), EC 1.3.1.0
   NADH + H+ + 10-methyl-trans-dodec-2-enoyl-ACP -> NAD + 10-methyl-dodecanoyl-ACP  (cytosol)
   Genes: HH_RS06345

117. 10-methyl-dodecanoyl-ACP:malonyl-[acyl-carrier-protein] C-acyltransferase (decarboxylating) (rxn05375_c0), EC 2.3.1.0
   Malonyl-acyl-carrierprotein- + 10-methyl-dodecanoyl-ACP -> CO2 + ACP + 12-methyl-3-oxo-tetra-decanoyl-ACP  (cytosol)
   Genes: HH_RS03605 and HH_RS03380

118. 12-methyl-3-oxo-tetra-decanoyl-ACP:NADP+ oxidoreductase (rxn05376_c0), EC 1.1.1.0
   NADPH + H+ + 12-methyl-3-oxo-tetra-decanoyl-ACP <-> NADP + 12-methyl-3-hydroxy-tetra-decanoyl-ACP  (cytosol)
   Genes: HH_RS00470 and HH_RS07860 and HH_RS03620

119. 12-methyl-3-hydroxy-tetra-decanoyl-ACP hydro-lyase (rxn05377_c0), EC 4.2.1.0
   12-methyl-3-hydroxy-tetra-decanoyl-ACP -> H2O + 12-methyl-trans-tetra-dec-2-enoyl-ACP  (cytosol)

120. 12-methyl-trans-tetra-dec-2-enoyl-ACP:NAD+ oxidoreductase (A-specific) (rxn05437_c0), EC 1.3.1.0
   NADH + H+ + 12-methyl-trans-tetra-dec-2-enoyl-ACP -> NAD + 12-methyl-tetra-decanoyl-ACP  (cytosol)
   Genes: HH_RS06345

121. 12-methyl-tetra-decanoyl-ACP:malonyl-[acyl-carrier-protein] C-acyltransferase (decarboxylating) (rxn05379_c0), EC 2.3.1.0
   Malonyl-acyl-carrierprotein- + 12-methyl-tetra-decanoyl-ACP -> CO2 + ACP + 14-methyl-3-oxo-hexa-decanoyl-ACP  (cytosol)
   Genes: HH_RS03605 and HH_RS03380

122. 14-methyl-3-oxo-hexa-decanoyl-ACP:NADP+ oxidoreductase (rxn05380_c0), EC 1.1.1.0
   NADPH + H+ + 14-methyl-3-oxo-hexa-decanoyl-ACP <-> NADP + 14-methyl-3-hydroxy-hexa-decanoyl-ACP  (cytosol)
   Genes: HH_RS00470 and HH_RS07860 and HH_RS03620

123. 14-methyl-3-hydroxy-hexa-decanoyl-ACP hydro-lyase (rxn05381_c0), EC 4.2.1.0
   14-methyl-3-hydroxy-hexa-decanoyl-ACP -> H2O + 14-methyl-trans-hexa-dec-2-enoyl-ACP  (cytosol)

124. 14-methyl-trans-hexa-dec-2-enoyl-ACP:NAD+ oxidoreductase (A-specific) (rxn05438_c0), EC 1.3.1.0
   NADH + H+ + 14-methyl-trans-hexa-dec-2-enoyl-ACP -> NAD + 14-methyl-hexa-decanoyl-ACP  (cytosol)
   Genes: HH_RS06345

125. citrate hydroxymutase (rxn00973_c0), EC 4.2.1.3
   Citrate <-> Isocitrate  (cytosol)
   Genes: HH_RS08385

126. DNA replication (rxn13783_c0)
   -> DNA replication  (cytosol)
   Genes: HH_RS08700 and HH_RS03075 and HH_RS07890 and HH_RS05280 and HH_RS05805 and HH_RS05485 and HH_RS05480 and HH_RS07515 and HH_RS08675 and HH_RS05410 and HH_RS02685 and HH_RS06140

127. aminopeptidase (rxn12637_c0), EC 3.4.13.18
   H2O + gly-asp-L <-> Glycine + L-Aspartate  (cytosol)
   Genes: HH_RS06765 or HH_RS06635 or HH_RS04645 or HH_RS03310

128. Gly-Phe aminopeptidase (rxn12846_c0), EC 3.4.11.2
   H2O + Gly-Phe <-> Glycine + L-Phenylalanine  (cytosol)
   Genes: HH_RS06765 or HH_RS06635 or HH_RS04645 or HH_RS03310

129. aminopeptidase (rxn12641_c0), EC 3.4.13.18
   H2O + L-alanylglycine <-> Glycine + L-Alanine  (cytosol)
   Genes: HH_RS06765 or HH_RS06635 or HH_RS04645 or HH_RS03310

130. Gly-Try aminopeptidase (rxn12847_c0), EC 3.4.11.2
   H2O + Gly-Tyr <-> Glycine + L-Tyrosine  (cytosol)
   Genes: HH_RS06765 or HH_RS06635 or HH_RS04645 or HH_RS03310

131. aminopeptidase (rxn12646_c0), EC 3.4.13.18
   H2O + Gly-Gln <-> Glycine + L-Glutamine  (cytosol)
   Genes: HH_RS06765 or HH_RS06635 or HH_RS04645 or HH_RS03310

132. Gly-Cys aminopeptidase (rxn12844_c0), EC 3.4.11.2
   H2O + Gly-Cys <-> Glycine + L-Cysteine  (cytosol)
   Genes: HH_RS06765 or HH_RS06635 or HH_RS04645 or HH_RS03310

133. methionyl aminopeptidase (rxn12634_c0)
   H2O + gly-glu-L <-> L-Glutamate + Glycine  (cytosol)
   Genes: HH_RS06765 or HH_RS06635 or HH_RS04645 or HH_RS03310

134. 10-Formyltetrahydrofolate:L-glutamate ligase (ADP-forming) (rxn01210_c0), EC 6.3.2.12, 6.3.2.17
   ATP + L-Glutamate + 10-Formyltetrahydrofolate -> ADP + Phosphate + H+ + 10-Formyl-THF-L-glutamate  (cytosol)
   Genes: HH_RS02325

135. methionyl aminopeptidase (rxn12640_c0)
   H2O + ala-L-glu-L <-> L-Glutamate + L-Alanine  (cytosol)
   Genes: HH_RS06765 or HH_RS06635 or HH_RS04645 or HH_RS03310

136. 4-Hydroxy-L-glutamate:2-oxoglutarate aminotransferase (rxn02339_c0), EC 2.6.1.23
   2-Oxoglutarate + 4-Hydroxy-L-glutamate <-> L-Glutamate + 4-Hydroxy-2-oxoglutarate  (cytosol)
   Genes: HH_RS08080 and HH_RS08445

137. methionyl aminopeptidase (rxn12644_c0)
   H2O + ala-L-Thr-L <-> L-Alanine + L-Threonine  (cytosol)
   Genes: HH_RS06765 or HH_RS06635 or HH_RS04645 or HH_RS03310

138. aminopeptidase (rxn12639_c0), EC 3.4.13.18
   H2O + Ala-Gln <-> L-Alanine + L-Glutamine  (cytosol)
   Genes: HH_RS06765 or HH_RS06635 or HH_RS04645 or HH_RS03310

139. aminopeptidase (rxn12633_c0), EC 3.4.13.18
   H2O + ala-L-asp-L <-> L-Alanine + L-Aspartate  (cytosol)
   Genes: HH_RS06765 or HH_RS06635 or HH_RS04645 or HH_RS03310

140. aminopeptidase (rxn12642_c0), EC 3.4.13.18
   H2O + Ala-His <-> L-Alanine + L-Histidine  (cytosol)
   Genes: HH_RS06765 or HH_RS06635 or HH_RS04645 or HH_RS03310

141. methionyl aminopeptidase (rxn12636_c0)
   H2O + H+ + met-L-ala-L <-> L-Alanine + L-Methionine  (cytosol)
   Genes: HH_RS06765 or HH_RS06635 or HH_RS04645 or HH_RS03310

142. aminopeptidase (rxn12635_c0), EC 3.4.13.18
   H2O + Gly-Met <-> Glycine + L-Methionine  (cytosol)
   Genes: HH_RS06765 or HH_RS06635 or HH_RS04645 or HH_RS03310

143. Gly-Leu aminopeptidase (rxn12845_c0), EC 3.4.11.2
   H2O + Gly-Leu <-> Glycine + L-Leucine  (cytosol)
   Genes: HH_RS06765 or HH_RS06635 or HH_RS04645 or HH_RS03310

144. methionyl aminopeptidase (rxn12645_c0)
   H2O + gly-asn-L <-> Glycine + L-Asparagine  (cytosol)
   Genes: HH_RS06765 or HH_RS06635 or HH_RS04645 or HH_RS03310

145. Methyltransferase (rxn11944_c0), EC 2.1.1.-
   S-Adenosyl-homocysteine + H+ + 5-Methyltetrahydropteroyltri-L-glutamate <-> S-Adenosyl-L-methionine + Tetrahydropteroyltri-L-glutamate  (cytosol)
   Genes: HH_RS04175

146. NAD kinase (dTTP) (rxn10060_c0), EC 2.7.1.23
   NAD + TTP <-> NADP + H+ + dTDP  (cytosol)
   Genes: HH_RS06270

147. methionyl aminopeptidase (rxn12638_c0)
   H2O + gly-pro-L -> Glycine + L-Proline  (cytosol)
   Genes: HH_RS06765 or HH_RS06635 or HH_RS04645 or HH_RS03310

148. FACOAL150(anteiso) (rxn05248_c0), EC 6.2.1.3
   ATP + CoA + fa4 -> PPi + AMP + fa4coa  (cytosol)
   Genes: HH_RS00460

149. pyruvate ferredoxin oxidoreductase (rxn05938_c0), EC 1.2.7.1
   CO2 + Acetyl-CoA + H+ + Reducedferredoxin <-> CoA + Pyruvate + Oxidizedferredoxin  (cytosol)
   Genes: HH_RS02735 or HH_RS02720 or HH_RS02725 or HH_RS02730

150. 2-Acetolactate pyruvate-lyase (carboxylating) (rxn02185_c0), EC 2.2.1.6
   TPP + ALCTT <-> Pyruvate + 2-Hydroxyethyl-ThPP  (cytosol)
   Genes: HH_RS04225 and HH_RS04230

151. (S)-2-Aceto-2-hydroxybutanoate pyruvate-lyase (carboxylating) (rxn03194_c0), EC 2.2.1.6
   2-Oxobutyrate + 2-Hydroxyethyl-ThPP <-> TPP + 2-Aceto-2-hydroxybutanoate  (cytosol)
   Genes: HH_RS04225 and HH_RS04230

152. NCAIR synthetase and NCAIR mutase (rxn05229_c0)
   ATP + H2CO3 + AIR -> ADP + Phosphate + H+ + 5'-Phosphoribosyl-4-carboxy-5-aminoimidazole  (cytosol)
   Genes: HH_RS02640

153. 14-methyl-trans-pentadec-2-enoyl-ACP:NAD+ oxidoreductase (A-specific) (rxn05450_c0), EC 1.3.1.0
   NADH + H+ + 14-methyl-trans-pentadec-2-enoyl-ACP -> NAD + 14-methyl-pentadecanoyl-ACP  (cytosol)
   Genes: HH_RS06345

154. 4-amino-5-hydroxymethyl-2-methylpyrimidine synthetase (rxn09997_c0)
   H2O + AIR <-> 0.5 O2 + Phosphate + H+ + Glycolaldehyde + Toxopyrimidine  (cytosol)
   Genes: HH_RS07645

155. Acetyl-CoA:carbon-dioxide ligase (ADP-forming) (rxn06673_c0), EC 6.4.1.2
   Acetyl-CoA + Carboxybiotin-carboxyl-carrier protein -> Malonyl-CoA + Holo-[carboxylase]  (cytosol)
   Genes: HH_RS05990 and HH_RS03600

156. 10-methyl-trans-undec-2-enoyl-ACP:NAD+ oxidoreductase (A-specific) (rxn05448_c0), EC 1.3.1.0
   NADH + H+ + 10-methyl-trans-undec-2-enoyl-ACP -> NAD + 10-methyl-undecanoyl-ACP  (cytosol)
   Genes: HH_RS06345

157. 10-methyl-undecanoyl-ACP:malonyl-[acyl-carrier-protein] C-acyltransferase (decarboxylating) (rxn05425_c0), EC 2.3.1.0
   Malonyl-acyl-carrierprotein- + 10-methyl-undecanoyl-ACP -> CO2 + ACP + 12-methyl-3-oxo-tridecanoyl-ACP  (cytosol)
   Genes: HH_RS03605 and HH_RS03380

158. 12-methyl-3-oxo-tridecanoyl-ACP:NADP+ oxidoreductase (rxn05426_c0), EC 1.1.1.0
   NADPH + H+ + 12-methyl-3-oxo-tridecanoyl-ACP <-> NADP + 12-methyl-3-hydroxy-tridecanoyl-ACP  (cytosol)
   Genes: HH_RS00470 and HH_RS07860 and HH_RS03620

159. 6-methyl-trans-hept-2-enoyl-ACP:NAD+ oxidoreductase (A-specific) (rxn05446_c0), EC 1.3.1.0
   NADH + H+ + 6-methyl-trans-hept-2-enoyl-ACP -> NAD + 6-methyl-heptanoyl-ACP  (cytosol)
   Genes: HH_RS06345

160. 6-methyl-heptanoyl-ACP:malonyl-[acyl-carrier-protein] C-acyltransferase (decarboxylating) (rxn05417_c0), EC 2.3.1.0
   Malonyl-acyl-carrierprotein- + 6-methyl-heptanoyl-ACP -> CO2 + ACP + 8-methyl-3-oxo-nonanoyl-ACP  (cytosol)
   Genes: HH_RS03605 and HH_RS03380

161. 8-methyl-3-oxo-nonanoyl-ACP:NADP+ oxidoreductase (rxn05418_c0), EC 1.1.1.0
   NADPH + H+ + 8-methyl-3-oxo-nonanoyl-ACP <-> NADP + 8-methyl-3-hydroxy-nonanoyl-ACP  (cytosol)
   Genes: HH_RS00470 and HH_RS07860 and HH_RS03620

162. guanylate kinase (GMP:dATP) (rxn09562_c0)
   H+ + dATP + GMP <-> GDP + dADP  (cytosol)
   Genes: HH_RS03510

163. RNA transcription (rxn13784_c0)
   -> RNA transcription  (cytosol)
   Genes: HH_RS01785 and HH_RS06795 and HH_RS03470 and HH_RS00580 and HH_RS02715 and HH_RS06150 and HH_RS04610 and HH_RS08255

164. Ferrocytochrome-c:oxygen oxidoreductase (rxn00058_c0), EC 1.7.2.1, 1.9.3.1
   O2 + 4 H+ + 4 Cytochrome c2+ <-> 2 H2O + 4 Cytochrome c3+  (cytosol)
   Genes: HH_RS06090 or HH_RS06085 or HH_RS06080 or HH_RS06075

165. aminopeptidase (rxn12643_c0), EC 3.4.13.18
   H2O + Ala-Leu -> L-Alanine + L-Leucine  (cytosol)
   Genes: HH_RS06765 or HH_RS06635 or HH_RS04645 or HH_RS03310

166. FACOAL170(anteiso) (rxn05251_c0), EC 6.2.1.3
   ATP + CoA + fa12 -> PPi + AMP + fa12coa  (cytosol)
   Genes: HH_RS00460

167. Protein biosynthesis (rxn13782_c0)
   -> Protein biosynthesis  (cytosol)
   Genes: HH_RS01780 and HH_RS02705 and HH_RS02110 and HH_RS06485 and HH_RS02590 and HH_RS04205 and HH_RS06040 and HH_RS04070 and HH_RS04605 and HH_RS06725 and HH_RS03480 and HH_RS04545 and HH_RS01790 and HH_RS02235 and HH_RS06690 and HH_RS02340 and HH_RS02505 and HH_RS08730 and HH_RS00045 and HH_RS08585 and HH_RS06700 and HH_RS06680 and HH_RS05260 and HH_RS00585 and HH_RS06720 and HH_RS08690 and HH_RS06240 and HH_RS04625 and HH_RS03920 and HH_RS06800 and HH_RS01800 and HH_RS06730 and HH_RS04590 and HH_RS06740 and HH_RS06780 and HH_RS06745 and HH_RS01825 and HH_RS06785 and HH_RS00140 and HH_RS06665 and HH_RS07220 and HH_RS06695 and HH_RS05235 and HH_RS06660 and HH_RS03370 and HH_RS06685 and HH_RS01550 and HH_RS00145 and HH_RS02225 and HH_RS02500 and HH_RS06070 and HH_RS06675 and HH_RS06775 and HH_RS02240 and HH_RS01775 and HH_RS06735 and HH_RS08420 and HH_RS06790 and HH_RS02655 and HH_RS02680 and HH_RS03825 and HH_RS05765 and HH_RS08055 and HH_RS02690 and HH_RS06715 and HH_RS03520 and HH_RS02770 and HH_RS06750 and HH_RS00050 and HH_RS06705 and HH_RS06710 and HH_RS06755 and HH_RS01795 and HH_RS06670

168. Adenosine 3',5'-bisphosphate 3'-phosphohydrolase (rxn00137_c0), EC 3.1.3.7
   H2O + Adenosine 3-5-bisphosphate -> Phosphate + AMP  (cytosol)
   Genes: HH_RS06985

169. 2-Acetolactate methylmutase (rxn02187_c0), EC 5.4.99.3
   ALCTT <-> 2-Oxo-3-hydroxyisovalerate  (cytosol)
   Genes: HH_RS05830

170. 3-Oxooctodecanoyl-ACP:malonyl-[acyl-carrier-protein] C-acyltransferase (decarboxylating) (rxn05460_c0), EC 2.3.1.0
   hexadecanoyl-acp + Malonyl-acyl-carrierprotein- -> CO2 + ACP + 3-Oxooctodecanoyl-ACP  (cytosol)
   Genes: HH_RS03605 and HH_RS03380

171. 3-Hydroxyoctodecanoyl-ACP:NADP+ oxidoreductase (rxn05461_c0), EC 1.1.1.0
   NADPH + H+ + 3-Oxooctodecanoyl-ACP <-> NADP + 3-Hydroxyoctodecanoyl-ACP  (cytosol)
   Genes: HH_RS00470 and HH_RS07860 and HH_RS03620

172. rxn04132 (rxn04132_c0)
   H2O + 5-Hydroxyisourate -> CO2 + H+ + (R)-Allantoin  (cytosol)

173. D-mannose-6-phosphate aldose-ketose-isomerase (rxn00559_c0), EC 5.3.1.8
   D-mannose-6-phosphate <-> D-fructose-6-phosphate  (cytosol)
   Genes: HH_RS03350

174. D-glucose-6-phosphate aldose-ketose-isomerase (rxn00558_c0), EC 5.3.1.9
   D-glucose-6-phosphate <-> D-fructose-6-phosphate  (cytosol)
   Genes: HH_RS02465

175. FACOAL140(ISO) (rxn05247_c0), EC 6.2.1.3
   ATP + CoA + fa1 -> PPi + AMP + fa1coa  (cytosol)
   Genes: HH_RS00460

176. 4-methyl-trans-pent-2-enoyl-ACP:NAD+ oxidoreductase (A-specific) (rxn05445_c0), EC 1.3.1.0
   NADH + H+ + 4-methyl-trans-pent-2-enoyl-ACP -> NAD + 4-methyl-pentanoyl-ACP  (cytosol)
   Genes: HH_RS06345

177. 4-methyl-pentanoyl-ACP:malonyl-[acyl-carrier-protein] C-acyltransferase (decarboxylating) (rxn05413_c0), EC 2.3.1.0
   Malonyl-acyl-carrierprotein- + 4-methyl-pentanoyl-ACP -> CO2 + ACP + 6-methyl-3-oxo-heptanoyl-ACP  (cytosol)
   Genes: HH_RS03605 and HH_RS03380

178. 6-methyl-3-oxo-heptanoyl-ACP:NADP+ oxidoreductase (rxn05414_c0), EC 1.1.1.0
   NADPH + H+ + 6-methyl-3-oxo-heptanoyl-ACP <-> NADP + 6-methyl-3-hydroxy-heptanoyl-ACP  (cytosol)
   Genes: HH_RS00470 and HH_RS07860 and HH_RS03620

179. 12-methyl-trans-tridec-2-enoyl-ACP:NAD+ oxidoreductase (A-specific) (rxn05449_c0), EC 1.3.1.0
   NADH + H+ + 12-methyl-trans-tridec-2-enoyl-ACP -> NAD + 12-methyl-tridecanoyl-ACP  (cytosol)
   Genes: HH_RS06345

180. 12-methyl-tridecanoyl-ACP:malonyl-[acyl-carrier-protein] C-acyltransferase (decarboxylating) (rxn05429_c0), EC 2.3.1.0
   Malonyl-acyl-carrierprotein- + 12-methyl-tridecanoyl-ACP -> CO2 + ACP + 14-methyl-3-oxo-pentadecanoyl-ACP  (cytosol)
   Genes: HH_RS03605 and HH_RS03380

181. 14-methyl-3-oxo-pentadecanoyl-ACP:NADP+ oxidoreductase (rxn05430_c0), EC 1.1.1.0
   NADPH + H+ + 14-methyl-3-oxo-pentadecanoyl-ACP <-> NADP + 14-methyl-3-hydroxy-pentadecanoyl-ACP  (cytosol)
   Genes: HH_RS00470 and HH_RS07860 and HH_RS03620

182. glycerol-3-phosphate: acyl-coa acyltransferase (16:0) (rxn10202_c0), EC 2.3.1.15
   H+ + Glycerol-3-phosphate + Palmitoyl-CoA -> CoA + 1-hexadecanoyl-sn-glycerol 3-phosphate  (cytosol)
   Genes: HH_RS03375 and HH_RS04530

183. palmitoyl-1-acylglycerol-3-phosphate O-acyltransferase (rxn10211_c0), EC 2.3.1.51
   Palmitoyl-CoA + 1-hexadecanoyl-sn-glycerol 3-phosphate -> CoA + 1,2-dihexadecanoyl-sn-glycerol 3-phosphate  (cytosol)
   Genes: HH_RS07835

184. FACOAL170(ISO) (rxn05252_c0), EC 6.2.1.3
   ATP + CoA + fa11 -> PPi + AMP + fa11coa  (cytosol)
   Genes: HH_RS00460

185. FACOAL150(ISO) (rxn05249_c0), EC 6.2.1.3
   ATP + CoA + fa3 -> PPi + AMP + fa3coa  (cytosol)
   Genes: HH_RS00460

186. 8-methyl-trans-non-2-enoyl-ACP:NAD+ oxidoreductase (A-specific) (rxn05447_c0), EC 1.3.1.0
   NADH + H+ + 8-methyl-trans-non-2-enoyl-ACP -> NAD + 8-methyl-nonanoyl-ACP  (cytosol)
   Genes: HH_RS06345

187. 8-methyl-nonanoyl-ACP:malonyl-[acyl-carrier-protein] C-acyltransferase (decarboxylating) (rxn05421_c0), EC 2.3.1.0
   Malonyl-acyl-carrierprotein- + 8-methyl-nonanoyl-ACP -> CO2 + ACP + 10-methyl-3-oxo-undecanoyl-ACP  (cytosol)
   Genes: HH_RS03605 and HH_RS03380

188. 10-methyl-3-oxo-undecanoyl-ACP:NADP+ oxidoreductase (rxn05422_c0), EC 1.1.1.0
   NADPH + H+ + 10-methyl-3-oxo-undecanoyl-ACP <-> NADP + 10-methyl-3-hydroxy-undecanoyl-ACP  (cytosol)
   Genes: HH_RS00470 and HH_RS07860 and HH_RS03620

189. rxn04133 (rxn04133_c0)
   H2O + 5-Hydroxyisourate -> CO2 + H+ + Allantoin  (cytosol)

190. Acetamide amidohydrolase (rxn00231_c0), EC 3.5.1.4
   H2O + Acetamide -> NH3 + Acetate  (cytosol)
   Genes: HH_RS03005 and HH_RS01680

191. trans-Octodec-2-enoyl-ACP:NAD+ oxidoreductase (A-specific) (rxn05464_c0), EC 1.3.1.0
   NADH + H+ + trans-Octodec-2-enoyl-ACP -> NAD + Octodecanoyl-ACP  (cytosol)
   Genes: HH_RS06345

192. 2-octaprenyl-6-methoxyphenol hydroxylase (rxn12224_c0)
   O2 + 2-Octaprenyl-6-methoxyphenol -> H2O + 2-Octaprenyl-6-methoxy-1,4-benzoquinone  (cytosol)

193. menaquinone biosynthesis protein-related (rxn04675_c0), EC 2.5.1.64, 4.1.1.71, 4.1.3.-
   2-Oxoglutarate + H+ + Isochorismate -> CO2 + Pyruvate + SHCHC  (cytosol)

194. rxn12008 (rxn12008_c0), EC 2.5.1.-
   Isopentenyldiphosphate + all-trans-Heptaprenyl diphosphate -> PPi + H+ + Farnesylfarnesylgeraniol  (cytosol)

195. 2-octaprenylphenol hydroxylase (rxn12225_c0)
   O2 + 2 2-Octaprenylphenol -> 2 2-Octaprenyl-6-hydroxyphenol  (cytosol)

196. 4-hydroxy-benzyl-alcohol dehydrogenase (rxn12239_c0)
   NAD + 4-Hydroxy-benzylalcohol -> NADH + H+ + p-Hydroxybenzaldehyde  (cytosol)

197. S-Adenosyl-L-methionine hydrolase (rxn00125_c0), EC 3.3.1.2
   H+ + 5-Methylthioadenosine + L-Homoserine -> H2O + S-Adenosyl-L-methionine  (cytosol)

198. peptide-methionine:thioredoxin-disulfide S-oxidoreductase (rxn07438_c0), EC 1.8.4.12
   H2O + trdox + Peptide-L-methionine <-> trdrd + Peptide-L-methionine (R)-S-oxide  (cytosol)
   Genes: HH_RS06855

199. hydrogen peroxide reductase (thioredoxin) (rxn09296_c0), EC 1.11.1.-
   H2O2 + trdrd -> 2 H2O + trdox  (cytosol)
   Genes: HH_RS00295 and HH_RS05625